A KEGG organism pathway
Organism: Thermotoga sp. Cell2 (Prokaryotes > Bacteria > Thermotogota > Thermotoga)
The steps and any description are KEGG's general ones. This genome's genes are matched to them by orthology.
Only part of this genome's gene assignments is listed here.

Reactions
  Ubiquinone + NADH + H+ => Ubiquinol + NAD+. Ubiquinone + NADH + H+ + 4 H+ <=> Ubiquinol + NAD+ + 4 H+ (R11945, EC 7.1.1.2). Catalysed by NADH-quinone oxidoreductase subunit B: CELL2_08030; NADH-quinone oxidoreductase subunit C: CELL2_08025; NADH-quinone oxidoreductase subunit D: CELL2_08020; NADH-quinone oxidoreductase subunit E: CELL2_03625, CELL2_04730; NADH-quinone oxidoreductase subunit F: CELL2_03620, CELL2_04740; NADH-quinone oxidoreductase subunit H: CELL2_08035.

Other genes on the map
  CELL2_06205: ATP synthase F0, B subunit [K02109]
  CELL2_06200: F0F1 ATP synthase subunit C [K02110]
  CELL2_06215: F0F1 ATP synthase subunit alpha [K02111; EC 7.1.2.2, 7.2.2.1]
  CELL2_06225: F0F1 ATP synthase subunit beta [K02112; EC 7.1.2.2, 7.2.2.1]
  atpC (CELL2_06230): F-type H+-transporting ATPase subunit epsilon [K02114]
  CELL2_05570: H+transporting two-sector ATPase subunit alpha/beta central region [K02117; EC 7.1.2.2, 7.2.2.1]
  CELL2_05575: H+transporting two-sector ATPase E subunit [K02121]
  CELL2_05585: H+transporting two-sector ATPase C subunit [K02124]
  CELL2_01810: putative manganese-dependent inorganic pyrophosphatase [K15986; EC 3.6.1.1]

This pathway is Oxidative phosphorylation - Thermotoga sp. Cell2.
KEGG pathway thz00190
Class: Metabolism > Energy metabolism

Modules complete in this genome
  F-type ATPase, prokaryotes and chloroplasts (M00157)
